2-Oxocarboxylic acid metabolism - Thermomonas aquatica
KEGG pathway thes01210
Organism: Thermomonas aquatica (Prokaryotes > Bacteria > other Gammaproteobacteria > Thermomonas)
Derived from the reference map by orthology, which does not show that the pathway is active here.
Class: Pathway map

2-Oxocarboxylic acids, also called 2-oxo acids and alpha-keto acids, are the most elementary set of metabolites that includes pyruvate (2-oxopropanoate), 2-oxobutanoate, oxaloacetate (2-oxosuccinate) and 2-oxoglutarate. This diagram illustrates the architecture of chain extension and modification reaction modules for 2-oxocarboxylic acids. The chain extension module RM001 is a tricarboxylic pathway where acetyl-CoA derived carbon is used to extend the chain length by one. The chain modification modules RM002 (including RM032) and RM033, together with a reductive amination step (RC00006 or RC00036), generate basic and branched-chain amino acids, respectively. The modification module RM030 is used in the biosynthesis of glucosinolates, a class of plant secondary metabolites, for conversion to oxime followed by addition of thio-glucose moiety. Furthermore, the chain extension from 2-oxoadipate to 2-oxosuberate is followed by coenzyme B biosynthesis in methonogenic archaea.

Valine/isoleucine biosynthesis, pyruvate => valine / 2-oxobutanoate => isoleucine (module M00019, complete in this genome)
Step 1: Pyruvate => (S)-2-Acetolactate. (S)-2-Acetolactate + CO2 <=> 2 Pyruvate (R00226, EC 2.2.1.6). Catalysed by acetolactate synthase I/II/III large subunit: FHQ07_10725; acetolactate synthase II small subunit: FHQ07_10720.
Step 2: (S)-2-Acetolactate <=> 3-Hydroxy-3-methyl-2-oxobutanoic acid (R05071, EC 1.1.1.86). Catalysed by ketol-acid reductoisomerase: ilvC (FHQ07_10730).
Step 3: 3-Hydroxy-3-methyl-2-oxobutanoic acid => (R)-2,3-Dihydroxy-3-methylbutanoate. (R)-2,3-Dihydroxy-3-methylbutanoate + NADP+ <=> 3-Hydroxy-3-methyl-2-oxobutanoic acid + NADPH + H+ (R04440, EC 1.1.1.86). Catalysed by ketol-acid reductoisomerase: ilvC.
  Alternative to steps 2-3: (S)-2-Acetolactate => (R)-2,3-Dihydroxy-3-methylbutanoate. (R)-2,3-Dihydroxy-3-methylbutanoate + NADP+ <=> (S)-2-Acetolactate + NADPH + H+ (R04439, EC 1.1.1.86). Catalysed by ketol-acid reductoisomerase: ilvC.
Step 4: (R)-2,3-Dihydroxy-3-methylbutanoate => 3-Methyl-2-oxobutanoic acid. (R)-2,3-Dihydroxy-3-methylbutanoate <=> 3-Methyl-2-oxobutanoic acid + H2O (R04441, EC 4.2.1.9). Catalysed by dihydroxy-acid dehydratase: ilvD (FHQ07_10735).
Step 5: 3-Methyl-2-oxobutanoic acid <=> L-Valine. L-Valine + 2-Oxoglutarate <=> 3-Methyl-2-oxobutanoic acid + L-Glutamate (R01214, EC 2.6.1.42). Catalysed by branched-chain amino acid aminotransferase: FHQ07_10715, FHQ07_11340, FHQ07_12045.
Step 6: New starting compound: 2-Oxobutanoate => (S)-2-Aceto-2-hydroxybutanoate. Pyruvate + 2-Oxobutanoate <=> (S)-2-Aceto-2-hydroxybutanoate + CO2 (R08648, EC 2.2.1.6). Catalysed by acetolactate synthase I/II/III large subunit: FHQ07_10725; acetolactate synthase II small subunit: FHQ07_10720.
Step 7: (S)-2-Aceto-2-hydroxybutanoate <=> (R)-3-Hydroxy-3-methyl-2-oxopentanoate (R05069, EC 1.1.1.86). Catalysed by ketol-acid reductoisomerase: ilvC.
Step 8: (R)-3-Hydroxy-3-methyl-2-oxopentanoate => (R)-2,3-Dihydroxy-3-methylpentanoate. (R)-2,3-Dihydroxy-3-methylpentanoate + NADP+ <=> (R)-3-Hydroxy-3-methyl-2-oxopentanoate + NADPH + H+ (R05068, EC 1.1.1.86). Catalysed by ketol-acid reductoisomerase: ilvC.
Step 9: (R)-2,3-Dihydroxy-3-methylpentanoate => (S)-3-Methyl-2-oxopentanoic acid. (R)-2,3-Dihydroxy-3-methylpentanoate <=> (S)-3-Methyl-2-oxopentanoic acid + H2O (R05070, EC 4.2.1.9). Catalysed by dihydroxy-acid dehydratase: ilvD.
Step 10: (S)-3-Methyl-2-oxopentanoic acid <=> L-Isoleucine. L-Isoleucine + 2-Oxoglutarate <=> (S)-3-Methyl-2-oxopentanoic acid + L-Glutamate (R02199, EC 2.6.1.42). Catalysed by branched-chain amino acid aminotransferase: FHQ07_10715, FHQ07_11340, FHQ07_12045.

Citrate cycle, first carbon oxidation, oxaloacetate => 2-oxoglutarate (module M00010, complete in this genome)
Step 1: Oxaloacetate + Acetyl-CoA => Citrate. Citrate + CoA <=> Acetyl-CoA + H2O + Oxaloacetate (R00351, EC 2.3.3.1, 2.3.3.5). Catalysed by citrate synthase: FHQ07_11065; 2-methylcitrate synthase: prpC (FHQ07_04655).
Step 2: Citrate => Isocitrate. Citrate <=> cis-Aconitate + H2O (R01325, EC 4.2.1.3). Catalysed by aconitate hydratase 2 / 2-methylisocitrate dehydratase: acnB (FHQ07_00910); aconitate hydratase A / 2-methylisocitrate dehydratase: acnA (FHQ07_00925). Then: Isocitrate <=> cis-Aconitate + H2O (R01900, EC 4.2.1.3). Catalysed by aconitate hydratase 2 / 2-methylisocitrate dehydratase: acnB; aconitate hydratase A / 2-methylisocitrate dehydratase: acnA. Alternatively: Citrate <=> Isocitrate (R01324, EC 4.2.1.3). Catalysed by aconitate hydratase 2 / 2-methylisocitrate dehydratase: acnB; aconitate hydratase A / 2-methylisocitrate dehydratase: acnA.
Step 3: Isocitrate => 2-Oxoglutarate. Isocitrate + NADP+ <=> Oxalosuccinate + NADPH + H+ (R01899, EC 1.1.1.42). Catalysed by isocitrate dehydrogenase: FHQ07_08705. Then: Oxalosuccinate <=> 2-Oxoglutarate + CO2 (R00268, EC 1.1.1.42). Catalysed by isocitrate dehydrogenase: FHQ07_08705. Alternatively: Isocitrate + NADP+ <=> 2-Oxoglutarate + CO2 + NADPH + H+ (R00267, EC 1.1.1.42). Catalysed by isocitrate dehydrogenase: FHQ07_08705. Alternatively: Isocitrate + NAD+ <=> 2-Oxoglutarate + CO2 + NADH + H+ (R00709, EC 1.1.1.41). Catalysed by isocitrate dehydrogenase (NAD+): FHQ07_03365.

Ornithine biosynthesis, glutamate => ornithine (module M00028, complete in this genome)
Step 1: L-Glutamate => N-Acetyl-L-glutamate. Acetyl-CoA + L-Glutamate <=> CoA + N-Acetyl-L-glutamate (R00259, EC 2.3.1.1). Catalysed by bifunctional N-acetylglutamate synthase/kinase: FHQ07_02580.
Step 2: N-Acetyl-L-glutamate => N-Acetyl-L-glutamate 5-phosphate. ATP + N-Acetyl-L-glutamate <=> ADP + N-Acetyl-L-glutamate 5-phosphate (R02649, EC 2.7.2.8). Catalysed by bifunctional N-acetylglutamate synthase/kinase: FHQ07_02580.
Step 3: N-Acetyl-L-glutamate 5-phosphate => N-Acetyl-L-glutamate 5-semialdehyde. N-Acetyl-L-glutamate 5-semialdehyde + Orthophosphate + NADP+ <=> N-Acetyl-L-glutamate 5-phosphate + NADPH + H+ (R03443, EC 1.2.1.38). Catalysed by N-acetyl-gamma-glutamyl-phosphate reductase: FHQ07_02575.
Step 4: N-Acetyl-L-glutamate 5-semialdehyde => N-Acetylornithine. N-Acetylornithine + 2-Oxoglutarate <=> N-Acetyl-L-glutamate 5-semialdehyde + L-Glutamate (R02283, EC 2.6.1.11). Catalysed by acetylornithine/N-succinyldiaminopimelate aminotransferase: FHQ07_10860.
Step 5: N-Acetylornithine => L-Ornithine. N-Acetylornithine + H2O <=> Acetate + L-Ornithine (R00669, EC 3.5.1.16). Catalysed by acetylornithine deacetylase: FHQ07_02585.

Leucine biosynthesis, 2-oxoisovalerate => 2-oxoisocaproate (module M00432, complete in this genome)
Step 1: 3-Methyl-2-oxobutanoic acid + Acetyl-CoA => alpha-Isopropylmalate. alpha-Isopropylmalate + CoA <=> Acetyl-CoA + 3-Methyl-2-oxobutanoic acid + H2O (R01213, EC 2.3.3.13). Catalysed by 2-isopropylmalate synthase: FHQ07_10705.
Step 2: alpha-Isopropylmalate => (2R,3S)-3-Isopropylmalate. alpha-Isopropylmalate <=> 2-Isopropylmaleate + H2O (R03968, EC 4.2.1.33). Catalysed by 3-isopropylmalate/(R)-2-methylmalate dehydratase large subunit: leuC (FHQ07_10700); 3-isopropylmalate/(R)-2-methylmalate dehydratase small subunit: leuD (FHQ07_10695). Then: (2R,3S)-3-Isopropylmalate <=> 2-Isopropylmaleate + H2O (R04001, EC 4.2.1.33). Catalysed by 3-isopropylmalate/(R)-2-methylmalate dehydratase large subunit: leuC; 3-isopropylmalate/(R)-2-methylmalate dehydratase small subunit: leuD.
Step 3: (2R,3S)-3-Isopropylmalate => 4-Methyl-2-oxopentanoate. (2R,3S)-3-Isopropylmalate + NAD+ <=> (2S)-2-Isopropyl-3-oxosuccinate + NADH + H+ (R04426, EC 1.1.1.85). Catalysed by 3-isopropylmalate dehydrogenase: leuB (FHQ07_10690). Then: 4-Methyl-2-oxopentanoate + CO2 <=> (2S)-2-Isopropyl-3-oxosuccinate (R01652). Non-enzymatic.

Isoleucine biosynthesis, pyruvate => 2-oxobutanoate (module M00535, partly present)
Step 1: Pyruvate => (R)-2-Methylmalate. Reaction R07399. No gene is listed for this step.
Step 2: (R)-2-Methylmalate => 2-Methylmaleate. (R)-2-Methylmalate <=> 2-Methylmaleate + H2O (R03896, EC 4.2.1.35). Catalysed by 3-isopropylmalate/(R)-2-methylmalate dehydratase large subunit: leuC; 3-isopropylmalate/(R)-2-methylmalate dehydratase small subunit: leuD.
Step 3: 2-Methylmaleate => D-erythro-3-Methylmalate. 2-Methylmaleate + H2O <=> D-erythro-3-Methylmalate (R03898, EC 4.2.1.35). Catalysed by 3-isopropylmalate/(R)-2-methylmalate dehydratase large subunit: leuC; 3-isopropylmalate/(R)-2-methylmalate dehydratase small subunit: leuD.
Step 4: D-erythro-3-Methylmalate => 2-Oxobutanoate. 2-Oxobutanoate + CO2 + NADH + H+ <=> D-erythro-3-Methylmalate + NAD+ (R00994, EC 1.1.1.85). Catalysed by 3-isopropylmalate dehydrogenase: leuB.

Further reactions
  4-Phospho-L-aspartate => L-Aspartate 4-semialdehyde. L-Aspartate 4-semialdehyde + Orthophosphate + NADP+ <=> 4-Phospho-L-aspartate + NADPH + H+ (R02291, EC 1.2.1.11). Catalysed by aspartate-semialdehyde dehydrogenase: FHQ07_14015.
  2-Oxoglutarate <=> L-Glutamate. L-Alanine + 2-Oxoglutarate <=> Pyruvate + L-Glutamate (R00258, EC 2.6.1.2). Catalysed by alanine-synthesizing transaminase: FHQ07_09905.
  Links 2-Oxoglutarate + L-Phenylalanine and L-Glutamate + Phenylpyruvate. L-Phenylalanine + 2-Oxoglutarate <=> Phenylpyruvate + L-Glutamate (R00694, EC 2.6.1.1). Catalysed by aspartate aminotransferase: FHQ07_04675.
  Links 2-Oxoglutarate + L-Tyrosine and L-Glutamate + 3-(4-Hydroxyphenyl)pyruvate. L-Tyrosine + 2-Oxoglutarate <=> 3-(4-Hydroxyphenyl)pyruvate + L-Glutamate (R00734, EC 2.6.1.1). Catalysed by aspartate aminotransferase: FHQ07_04675.
  2-Oxoglutarate => Succinyl-CoA. 2-Oxoglutarate + CoA + NAD+ <=> Succinyl-CoA + CO2 + NADH + H+ (R08549, EC 1.2.1.105). Catalysed by 2-oxoglutarate dehydrogenase E1 component: FHQ07_01425; dihydrolipoyl dehydrogenase: lpdA (FHQ07_01435), lpdA (FHQ07_10140); 2-oxoglutarate dehydrogenase E2 component (dihydrolipoamide succinyltransferase): sucB (FHQ07_01430).
  2-Oxoadipate => Glutaryl-CoA. 2-Oxoadipate + CoA + NAD+ <=> Glutaryl-CoA + CO2 + NADH + H+ (R01933, EC 1.2.1.-). Catalysed by dihydrolipoyl dehydrogenase: lpdA; 2-oxoglutarate dehydrogenase E2 component (dihydrolipoamide succinyltransferase): sucB.
  Pyruvate => Acetyl-CoA. Pyruvate + CoA + NAD+ <=> Acetyl-CoA + CO2 + NADH + H+ (R00209, EC 1.2.1.104). Catalysed by pyruvate dehydrogenase E1 component: aceE (FHQ07_09935); dihydrolipoyl dehydrogenase: lpdA; pyruvate dehydrogenase E2 component (dihydrolipoyllysine-residue acetyltransferase): FHQ07_10130.
  3-Methyl-2-oxobutanoic acid => 2-Methylpropanoyl-CoA. 3-Methyl-2-oxobutanoic acid + CoA + NAD+ <=> 2-Methylpropanoyl-CoA + CO2 + NADH + H+ (R01210, EC 1.2.1.25). Catalysed by 2-oxoisovalerate dehydrogenase E1 component subunit alpha: pdhA (FHQ07_06820); 2-oxoisovalerate dehydrogenase E1 component subunit beta: FHQ07_06825; dihydrolipoyl dehydrogenase: lpdA; 2-oxoisovalerate dehydrogenase E2 component (dihydrolipoyl transacylase): FHQ07_06830; 2-oxoisovalerate dehydrogenase E1 component: FHQ07_00040.
  2-Oxobutanoate <=> (S)-2-Aminobutanoate. (S)-2-Aminobutanoate + 2-Oxoglutarate <=> 2-Oxobutanoate + L-Glutamate (R10991, EC 2.6.1.42). Catalysed by branched-chain amino acid aminotransferase: FHQ07_10715, FHQ07_11340, FHQ07_12045.
  (S)-3-Methyl-2-oxopentanoic acid => (S)-2-Methylbutanoyl-CoA. (S)-3-Methyl-2-oxopentanoic acid + CoA + NAD+ <=> (S)-2-Methylbutanoyl-CoA + CO2 + NADH + H+ (R03171, EC 1.2.1.25). Catalysed by 2-oxoisovalerate dehydrogenase E1 component subunit alpha: pdhA; 2-oxoisovalerate dehydrogenase E1 component subunit beta: FHQ07_06825; dihydrolipoyl dehydrogenase: lpdA; 2-oxoisovalerate dehydrogenase E2 component (dihydrolipoyl transacylase): FHQ07_06830; 2-oxoisovalerate dehydrogenase E1 component: FHQ07_00040.
  Oxaloacetate <=> L-Aspartate. L-Aspartate + 2-Oxoglutarate <=> Oxaloacetate + L-Glutamate (R00355, EC 2.6.1.1). Catalysed by aspartate aminotransferase: FHQ07_04675.
  alpha-Isopropylmalate => (2R,3S)-3-Isopropylmalate. (2R,3S)-3-Isopropylmalate <=> alpha-Isopropylmalate (R10170, EC 4.2.1.33). Catalysed by 3-isopropylmalate/(R)-2-methylmalate dehydratase large subunit: leuC; 3-isopropylmalate/(R)-2-methylmalate dehydratase small subunit: leuD.
  (2R,3S)-3-Isopropylmalate => 4-Methyl-2-oxopentanoate. (2R,3S)-3-Isopropylmalate + NAD+ <=> 4-Methyl-2-oxopentanoate + CO2 + NADH + H+ (R10052, EC 1.1.1.85). Catalysed by 3-isopropylmalate dehydrogenase: leuB.
  4-Methyl-2-oxopentanoate <=> L-Leucine. L-Leucine + 2-Oxoglutarate <=> 4-Methyl-2-oxopentanoate + L-Glutamate (R01090, EC 2.6.1.42). Catalysed by branched-chain amino acid aminotransferase: FHQ07_10715, FHQ07_11340, FHQ07_12045.
  4-Methyl-2-oxopentanoate => 3-Methylbutanoyl-CoA. 4-Methyl-2-oxopentanoate + CoA + NAD+ <=> 3-Methylbutanoyl-CoA + CO2 + NADH + H+ (R01651, EC 1.2.1.25). Catalysed by 2-oxoisovalerate dehydrogenase E1 component subunit alpha: pdhA; 2-oxoisovalerate dehydrogenase E1 component subunit beta: FHQ07_06825; dihydrolipoyl dehydrogenase: lpdA; 2-oxoisovalerate dehydrogenase E2 component (dihydrolipoyl transacylase): FHQ07_06830; 2-oxoisovalerate dehydrogenase E1 component: FHQ07_00040.
  2-(2'-Methylthio)ethylmalic acid <=> 3-(2'-Methylthio)ethylmalic acid (R08620, EC 4.2.1.170). Catalysed by 3-isopropylmalate/(R)-2-methylmalate dehydratase large subunit: leuC.
  Links 2-Oxo-5-methylthiopentanoic acid and Homomethionine. 2-Oxo-5-methylthiopentanoic acid + L-Amino acid <=> Homomethionine + 2-Oxo acid (R08622, EC 2.6.1.-). Catalysed by branched-chain amino acid aminotransferase: FHQ07_10715, FHQ07_11340, FHQ07_12045.
  2-(3'-Methylthio)propylmalic acid <=> 3-(3'-Methylthio)propylmalic acid (R08624, EC 4.2.1.170). Catalysed by 3-isopropylmalate/(R)-2-methylmalate dehydratase large subunit: leuC.
  Links 2-Oxo-6-methylthiohexanoic acid and Dihomomethionine. 2-Oxo-6-methylthiohexanoic acid + L-Amino acid <=> Dihomomethionine + 2-Oxo acid (R08626, EC 2.6.1.-). Catalysed by branched-chain amino acid aminotransferase: FHQ07_10715, FHQ07_11340, FHQ07_12045.
  2-(4'-Methylthio)butylmalic acid <=> 3-(4'-Methylthio)butylmalic acid (R08628, EC 4.2.1.170). Catalysed by 3-isopropylmalate/(R)-2-methylmalate dehydratase large subunit: leuC.
  2-(5'-Methylthio)pentylmalic acid <=> 3-(5'-Methylthio)pentylmalic acid (R08634, EC 4.2.1.170). Catalysed by 3-isopropylmalate/(R)-2-methylmalate dehydratase large subunit: leuC.
  2-(6'-Methylthio)hexylmalic acid <=> 3-(6'-Methylthio)hexylmalic acid (R08641, EC 4.2.1.170). Catalysed by 3-isopropylmalate/(R)-2-methylmalate dehydratase large subunit: leuC.
  2-(7'-Methylthio)heptylmalic acid <=> 3-(7'-Methylthio)heptylmalic acid (R08645, EC 4.2.1.170). Catalysed by 3-isopropylmalate/(R)-2-methylmalate dehydratase large subunit: leuC.

Modules complete in this genome
  Valine/isoleucine biosynthesis, pyruvate => valine / 2-oxobutanoate => isoleucine (M00019)
  Ornithine biosynthesis, glutamate => ornithine (M00028)
  Citrate cycle, first carbon oxidation, oxaloacetate => 2-oxoglutarate (M00010)
  Citrate cycle, second carbon oxidation, 2-oxoglutarate => oxaloacetate (M00011)
  Leucine biosynthesis, 2-oxoisovalerate => 2-oxoisocaproate (M00432)
  Pyruvate oxidation, pyruvate => acetyl-CoA (M00307)
